Cardiolipin Biosynthesis CL(i-13:0/i-16:0/18:2(9Z,11Z)/19:0) (PW602654)

Organism: Bos taurus
Category: Metabolic
Propagated by homology from PW459362

Summary
Cardiolipin (CL) is an important component of the inner mitochondrial membrane where it constitutes about 20% of the total lipid composition. It is essential for the optimal function of numerous enzymes that are involved in mitochondrial energy metabolism (Wikipedia). Cardiolipin biosynthesis occurs mainly in the mitochondria, but there also exists an alternative synthesis route for CDP-diacylglycerol that takes place in the endoplasmic reticulum. This second route may supplement this pathway. All membrane-localized enzymes are coloured dark green in the image. First, dihydroxyacetone phosphate (or glycerone phosphate) from glycolysis is used by the cytosolic enzyme glycerol-3-phosphate dehydrogenase [NAD(+)] to synthesize sn-glycerol 3-phosphate. Second, the mitochondrial outer membrane enzyme glycerol-3-phosphate acyltransferase esterifies an acyl-group to the sn-1 position of sn-glycerol 3-phosphate to form 1-acyl-sn-glycerol 3-phosphate (lysophosphatidic acid or LPA). Third, the enzyme 1-acyl-sn-glycerol-3-phosphate acyltransferase converts LPA into phosphatidic acid (PA or 1,2-diacyl-sn-glycerol 3-phosphate) by esterifying an acyl-group to the sn-2 position of the glycerol backbone. PA is then transferred to the inner mitochondrial membrane to continue cardiolipin synthesis. Fourth, magnesium-dependent phosphatidate cytidylyltransferase catalyzes the conversion of PA into CDP-diacylglycerol. Fifth, CDP-diacylglycerol--glycerol-3-phosphate 3-phosphatidyltransferase synthesizes phosphatidylglycerophosphate (PGP). Sixth, phosphatidylglycerophosphatase and protein-tyrosine phosphatase dephosphorylates PGP to form phosphatidylglycerol (PG). Last, cardiolipin synthase catalyzes the synthesis of cardiolipin by transferring a phosphatidyl group from a second CDP-diacylglycerol to PG. It requires a divalent metal cation cofactor.

Proteins
Glycerol-3-phosphate dehydrogenase [NAD(+)], cytoplasmic (GPD1, Q5EA88); Glycerol-3-phosphate dehydrogenase [NAD(+)], cytoplasmic (GPD1, Q2HJE6); Phosphatidate cytidylyltransferase 2 (CDS2, A0JNC1); CDP-diacylglycerol--glycerol-3-phosphate 3-phosphatidyltransferase, mitochondrial (PGS1, Q2KJ28); Glycerol-3-phosphate acyltransferase; 1-Acyl-sn-glycerol-3-phosphate acyltransferase epsilon; Phosphatidylglycerophosphatase and protein-tyrosine phosphatase 1; Cardiolipin synthase

Genes in the diagram
GPAM, AGPAT4, PTPMT1, CRLS1

Metabolites
CDP-DG(i-13:0/i-16:0); Coenzyme A; Cytidine monophosphate; Cytidine triphosphate; Dihydroxyacetone phosphate; Glycerol 3-phosphate; Hydrogen Ion; Isohexadecanoyl-CoA; Isotridecanoyl-CoA; LysoPA(i-13:0/0:0); NAD; NADH; PA(i-13:0/i-16:0); PG(16:0/16:0); PGP(i-13:0/i-16:0); Phosphate; Pyrophosphate; Water

Reactions among these elements
1. Dihydroxyacetone phosphate + NADH => Glycerol 3-phosphate + NAD; enzyme: Glycerol-3-phosphate dehydrogenase [NAD(+)], cytoplasmic (GPD1)
2. Isotridecanoyl-CoA + Glycerol 3-phosphate => Coenzyme A + LysoPA(i-13:0/0:0); enzyme: Glycerol-3-phosphate acyltransferase
3. LysoPA(i-13:0/0:0) + Isohexadecanoyl-CoA => PA(i-13:0/i-16:0) + Coenzyme A; enzyme: 1-Acyl-sn-glycerol-3-phosphate acyltransferase epsilon
4. Cytidine triphosphate + PA(i-13:0/i-16:0) => Pyrophosphate + CDP-DG(i-13:0/i-16:0); enzyme: Phosphatidate cytidylyltransferase 2
5. CDP-DG(i-13:0/i-16:0) + Glycerol 3-phosphate => PGP(i-13:0/i-16:0) + Cytidine monophosphate; enzyme: CDP-diacylglycerol--glycerol-3-phosphate 3-phosphatidyltransferase, mitochondrial